Cofactor and Prosthetic Group Metabolism in Escherichia coli M8 (genome 1392854.3)
Subsystem of BiGGr 1392854_3, a genome-scale metabolic model of Escherichia coli M8 (genome 1392854.3). It holds 5 reactions and 7 genes.
The model file names no subsystems; reactions are grouped by the subsystem or pathway that their identifiers have in BiGG, VMH, KEGG or MetaCyc, so a group may be only a fragment of its pathway.

1. riboflavin synthase
   5-amino-6-(D-ribitylamino)uracil + (2S)-2-hydroxy-3-oxobutyl phosphate(2-) → 6,7-dimethyl-8-(1-D-ribityl)lumazine + 2 H2O + phosphate  (cytosol)
   Genes: MCKOFHNF_00504

2. pyridoxal kinase
   ATP(4-) + pyridoxal → ADP(3-) + hydron + pyridoxal 5'-phosphate(2-)  (cytosol)
   Genes: MCKOFHNF_02717 or MCKOFHNF_01819

3. superoxide dismutase
   2 hydron + 2 superoxide → hydrogen peroxide + dioxygen  (cytosol)
   Genes: MCKOFHNF_04374 or MCKOFHNF_01839

4. hydroxyethylthiazole kinase
   5-(2-hydroxyethyl)-4-methylthiazole + ATP(4-) → 4-methyl-5-(2-phosphonatooxyethyl)thiazole(2-) + ADP(3-) + hydron  (cytosol)
   Genes: MCKOFHNF_02427

5. phosphopantothenate-cysteine ligase
   (R)-4'-phosphonatopantothenate(3-) + CTP(4-) + L-cysteine zwitterion → N-[(R)-4-phosphonatopantothenoyl]-L-cysteinate(3-) + cytidine 5'-monophosphate(2-) + hydron + diphosphate(3-)  (cytosol)
   Genes: MCKOFHNF_04095